AGORA 1.03 Fusobacterium nucleatum subsp. vincentii 4_1_13: Pentose phosphate pathway
Organism: Fusobacterium nucleatum subsp. vincentii 4_1_13
9 reactions and 7 genes.

1. Phosphopentomutase (PPM), EC 5.4.2, 5.4.2.2, 5.4.2.7
   alpha-D-Ribose 1-phosphate ⇌ alpha-D-Ribose 5-phosphate  (cytosol)

2. Phosphoribosylpyrophosphate Synthetase (PRPPS), EC 2.7.6.1
   ATP + alpha-D-Ribose 5-phosphate ⇌ AMP + proton + 5-Phospho-alpha-D-ribose 1-diphosphate  (cytosol)
   Genes: 469606.3.peg.1201

3. Ribose-5-Phosphate Isomerase (RPI), EC 5.3.1.6
   alpha-D-Ribose 5-phosphate ⇌ D-ribulose 5-phosphate(2-)  (cytosol)
   Genes: 469606.3.peg.1877

4. Ribulose 5-Phosphate 3-Epimerase (RPE), EC 5.1.3.1
   D-ribulose 5-phosphate(2-) ⇌ D-xylulose 5-phosphate(2-)  (cytosol)
   Genes: 469606.3.peg.1046

5. Transketolase (TKT1), EC 2.2.1.1
   alpha-D-Ribose 5-phosphate + D-xylulose 5-phosphate(2-) ⇌ Glyceraldehyde 3-phosphate + Sedoheptulose 7-phosphate  (cytosol)
   Genes: 469606.3.peg.566 and 469606.3.peg.567

6. Transaldolase (TALA), EC 2.2.1.2
   Glyceraldehyde 3-phosphate + Sedoheptulose 7-phosphate ⇌ D-Erythrose 4-phosphate + D-Fructose 6-phosphate  (cytosol)

7. Sedoheptulose 1,7-bisphosphate D-glyceraldehyde-3-phosphate-lyase (FBA3), EC 4.1.2, 4.1.2.13
   Sedoheptulose 1,7-bisphosphate ⇌ Dihydroxyacetone phosphate + D-Erythrose 4-phosphate  (cytosol)
   Genes: 469606.3.peg.532

8. Transketolase (TKT2), EC 2.2.1.1
   D-Erythrose 4-phosphate + D-xylulose 5-phosphate(2-) ⇌ D-Fructose 6-phosphate + Glyceraldehyde 3-phosphate  (cytosol)
   Genes: 469606.3.peg.566 and 469606.3.peg.567

9. ATPSedoheptulose 7-phosphate 1-phosphotransferase (PFK_3), EC 2.7.1, 2.7.1.11
   ATP + Sedoheptulose 7-phosphate → ADP + proton + Sedoheptulose 1,7-bisphosphate  (cytosol)
   Genes: 469606.3.peg.2104